Group IIE secretory phospholipase A2 (gene PLA2G2E, UniProt Q9NZK7, HMDBP00065, locus 1p36.13); also called GIIE sPLA2, Phosphatidylcholine 2-acylhydrolase 2E, sPLA2-IIE (part 5 of 11)

Organism: Homo sapiens

Associated metabolites
PC(18:2(9Z,12Z)/18:1(12Z)-O(9S,10R)); PC(18:2(9Z,12Z)/18:1(9Z)-O(12,13)); PC(18:2(9Z,12Z)/18:2(10E,12Z)+=O(9)); PC(18:2(9Z,12Z)/18:2(9Z,11E)+=O(13)); PC(18:2(9Z,12Z)/18:3(10,12,15)-OH(9)); PC(18:2(9Z,12Z)/18:3(9,11,15)-OH(13)); PC(18:2(9Z,12Z)/19:0); PC(18:2(9Z,12Z)/20:3(5Z,11Z,14Z)-O(8,9)); PC(18:2(9Z,12Z)/20:3(5Z,8Z,11Z)-O(14R,15S)); PC(18:2(9Z,12Z)/20:3(5Z,8Z,14Z)-O(11S,12R)); PC(18:2(9Z,12Z)/20:3(6,8,11)-OH(5)); PC(18:2(9Z,12Z)/20:3(8Z,11Z,14Z)-2OH(5,6)); PC(18:2(9Z,12Z)/20:3(8Z,11Z,14Z)-O(5,6)); PC(18:2(9Z,12Z)/20:4(5E,8Z,12Z,14Z)-OH(11R)); PC(18:2(9Z,12Z)/20:4(5Z,7E,11Z,14Z)-OH(9)); PC(18:2(9Z,12Z)/20:4(5Z,8Z,10E,14Z)-OH(12S)); PC(18:2(9Z,12Z)/20:4(5Z,8Z,11Z,13E)+=O(15)); PC(18:2(9Z,12Z)/20:4(5Z,8Z,11Z,13E)-OH(15S)); PC(18:2(9Z,12Z)/20:4(5Z,8Z,11Z,14Z)-OH(16R)); PC(18:2(9Z,12Z)/20:4(5Z,8Z,11Z,14Z)-OH(17)); PC(18:2(9Z,12Z)/20:4(5Z,8Z,11Z,14Z)-OH(18R)); PC(18:2(9Z,12Z)/20:4(5Z,8Z,11Z,14Z)-OH(19S)); PC(18:2(9Z,12Z)/20:4(5Z,8Z,11Z,14Z)-OH(20)); PC(18:2(9Z,12Z)/20:4(6E,8Z,11Z,13E)-2OH(5S,15S)); PC(18:2(9Z,12Z)/20:4(6E,8Z,11Z,14Z)+=O(5)); PC(18:2(9Z,12Z)/20:4(6E,8Z,11Z,14Z)-OH(5S)); PC(18:2(9Z,12Z)/20:4(6Z,8E,10E,14Z)-2OH(5S,12R)); PC(18:2(9Z,12Z)/20:4(7E,9E,11Z,13E)-3OH(5S,6R,15S)); PC(18:2(9Z,12Z)/20:4(8Z,11Z,14Z,17Z)-2OH(5S,6R)); PC(18:2(9Z,12Z)/20:5(5Z,8Z,10E,14Z,17Z)-OH(12)); PC(18:2(9Z,12Z)/20:5(5Z,8Z,11Z,14Z,16E)-OH(18)); PC(18:2(9Z,12Z)/20:5(5Z,8Z,11Z,14Z,16E)-OH(18R)); PC(18:2(9Z,12Z)/20:5(6E,8Z,11Z,14Z,17Z)-OH(5)); PC(18:2(9Z,12Z)/20:5(7Z,9Z,11E,13E,17Z)-3OH(5,6,15)); PC(18:2(9Z,12Z)/22:5(4Z,7Z,10Z,13Z,19Z)-O(16,17)); PC(18:2(9Z,12Z)/22:6(4Z,7Z,10Z,12E,16Z,19Z)-OH(14)); PC(18:2(9Z,12Z)/22:6(4Z,7Z,10Z,13E,15E,19Z)-OH(17)); PC(18:2(9Z,12Z)/22:6(4Z,7Z,11E,13Z,15E,19Z)-2OH(10S,17)); PC(18:2(9Z,12Z)/22:6(4Z,8Z,10Z,13Z,16Z,19Z)-OH(7)); PC(18:2(9Z,12Z)/22:6(5Z,7Z,10Z,13Z,16Z,19Z)-OH(4)); PC(18:2(9Z,12Z)/22:6(5Z,8E,10Z,13Z,15E,19Z)-2OH(7S, 17S)); PC(18:2(9Z,12Z)/5-iso PGF2VI); PC(18:2(9Z,12Z)/6 keto-PGF1alpha); PC(18:2(9Z,12Z)/LTE4); PC(18:2(9Z,12Z)/PGD1); PC(18:2(9Z,12Z)/PGD2); PC(18:2(9Z,12Z)/PGE1); PC(18:2(9Z,12Z)/PGE2); PC(18:2(9Z,12Z)/PGF1alpha); PC(18:2(9Z,12Z)/PGJ2); PC(18:2(9Z,12Z)/TXB2); PC(18:3(10,12,15)-OH(9)/14:0); PC(18:3(10,12,15)-OH(9)/14:1(9Z)); PC(18:3(10,12,15)-OH(9)/15:0); PC(18:3(10,12,15)-OH(9)/16:0); PC(18:3(10,12,15)-OH(9)/16:1(9Z)); PC(18:3(10,12,15)-OH(9)/17:0); PC(18:3(10,12,15)-OH(9)/18:0); PC(18:3(10,12,15)-OH(9)/18:1(11Z)); PC(18:3(10,12,15)-OH(9)/18:1(9Z)); PC(18:3(10,12,15)-OH(9)/18:2(9Z,12Z)); PC(18:3(10,12,15)-OH(9)/18:3(6Z,9Z,12Z)); PC(18:3(10,12,15)-OH(9)/18:3(9Z,12Z,15Z)); PC(18:3(10,12,15)-OH(9)/18:4(6Z,9Z,12Z,15Z)); PC(18:3(10,12,15)-OH(9)/20:0); PC(18:3(10,12,15)-OH(9)/20:1(11Z)); PC(18:3(10,12,15)-OH(9)/20:2(11Z,14Z)); PC(18:3(10,12,15)-OH(9)/20:3(5Z,8Z,11Z)); PC(18:3(10,12,15)-OH(9)/20:3(8Z,11Z,14Z)); PC(18:3(10,12,15)-OH(9)/20:4(5Z,8Z,11Z,14Z)); PC(18:3(10,12,15)-OH(9)/20:4(8Z,11Z,14Z,17Z)); PC(18:3(10,12,15)-OH(9)/20:5(5Z,8Z,11Z,14Z,17Z)); PC(18:3(10,12,15)-OH(9)/22:0); PC(18:3(10,12,15)-OH(9)/22:1(13Z)); PC(18:3(10,12,15)-OH(9)/22:2(13Z,16Z)); PC(18:3(10,12,15)-OH(9)/22:3(10Z,13Z,16Z)); PC(18:3(10,12,15)-OH(9)/22:4(7Z,10Z,13Z,16Z)); PC(18:3(10,12,15)-OH(9)/22:5(4Z,7Z,10Z,13Z,16Z)); PC(18:3(10,12,15)-OH(9)/22:5(7Z,10Z,13Z,16Z,19Z)); PC(18:3(10,12,15)-OH(9)/22:6(4Z,7Z,10Z,13Z,16Z,19Z)); PC(18:3(10,12,15)-OH(9)/24:0); PC(18:3(10,12,15)-OH(9)/24:1(15Z)); PC(18:3(10,12,15)-OH(9)/2:0); PC(18:3(10,12,15)-OH(9)/DiMe(11,3)); PC(18:3(10,12,15)-OH(9)/DiMe(11,5)); PC(18:3(10,12,15)-OH(9)/DiMe(13,5)); PC(18:3(10,12,15)-OH(9)/DiMe(9,3)); PC(18:3(10,12,15)-OH(9)/DiMe(9,5)); PC(18:3(10,12,15)-OH(9)/P-16:0); PC(18:3(10,12,15)-OH(9)/P-18:0); PC(18:3(10,12,15)-OH(9)/P-18:1(11Z)); PC(18:3(10,12,15)-OH(9)/P-18:1(9Z)); PC(18:3(6Z,9Z,12Z)/18:1(12Z)-2OH(9,10)); PC(18:3(6Z,9Z,12Z)/18:1(12Z)-O(9S,10R)); PC(18:3(6Z,9Z,12Z)/18:1(9Z)-O(12,13)); PC(18:3(6Z,9Z,12Z)/18:2(10E,12Z)+=O(9)); PC(18:3(6Z,9Z,12Z)/18:2(9Z,11E)+=O(13)); PC(18:3(6Z,9Z,12Z)/18:3(10,12,15)-OH(9)); PC(18:3(6Z,9Z,12Z)/18:3(9,11,15)-OH(13)); PC(18:3(6Z,9Z,12Z)/20:3(5Z,11Z,14Z)-O(8,9)); PC(18:3(6Z,9Z,12Z)/20:3(5Z,8Z,11Z)-O(14R,15S)); PC(18:3(6Z,9Z,12Z)/20:3(5Z,8Z,14Z)-O(11S,12R)); PC(18:3(6Z,9Z,12Z)/20:3(6,8,11)-OH(5)); PC(18:3(6Z,9Z,12Z)/20:3(8Z,11Z,14Z)-2OH(5,6)); PC(18:3(6Z,9Z,12Z)/20:3(8Z,11Z,14Z)-O(5,6)); PC(18:3(6Z,9Z,12Z)/20:4(5E,8Z,12Z,14Z)-OH(11R)); PC(18:3(6Z,9Z,12Z)/20:4(5Z,7E,11Z,14Z)-OH(9)); PC(18:3(6Z,9Z,12Z)/20:4(5Z,8Z,10E,14Z)-OH(12S)); PC(18:3(6Z,9Z,12Z)/20:4(5Z,8Z,11Z,13E)+=O(15)); PC(18:3(6Z,9Z,12Z)/20:4(5Z,8Z,11Z,13E)-OH(15S)); PC(18:3(6Z,9Z,12Z)/20:4(5Z,8Z,11Z,14Z)-OH(16R)); PC(18:3(6Z,9Z,12Z)/20:4(5Z,8Z,11Z,14Z)-OH(17)); PC(18:3(6Z,9Z,12Z)/20:4(5Z,8Z,11Z,14Z)-OH(18R)); PC(18:3(6Z,9Z,12Z)/20:4(5Z,8Z,11Z,14Z)-OH(19S)); PC(18:3(6Z,9Z,12Z)/20:4(5Z,8Z,11Z,14Z)-OH(20)); PC(18:3(6Z,9Z,12Z)/20:4(6E,8Z,11Z,13E)-2OH(5S,15S)); PC(18:3(6Z,9Z,12Z)/20:4(6E,8Z,11Z,14Z)+=O(5)); PC(18:3(6Z,9Z,12Z)/20:4(6E,8Z,11Z,14Z)-OH(5S)); PC(18:3(6Z,9Z,12Z)/20:4(6Z,8E,10E,14Z)-2OH(5S,12R)); PC(18:3(6Z,9Z,12Z)/20:4(7E,9E,11Z,13E)-3OH(5S,6R,15S)); PC(18:3(6Z,9Z,12Z)/20:4(8Z,11Z,14Z,17Z)-2OH(5S,6R)); PC(18:3(6Z,9Z,12Z)/20:5(5Z,8Z,10E,14Z,17Z)-OH(12)); PC(18:3(6Z,9Z,12Z)/20:5(5Z,8Z,11Z,14Z,16E)-OH(18)); PC(18:3(6Z,9Z,12Z)/20:5(5Z,8Z,11Z,14Z,16E)-OH(18R)); PC(18:3(6Z,9Z,12Z)/20:5(6E,8Z,11Z,14Z,17Z)-OH(5)); PC(18:3(6Z,9Z,12Z)/20:5(7Z,9Z,11E,13E,17Z)-3OH(5,6,15)); PC(18:3(6Z,9Z,12Z)/22:5(4Z,7Z,10Z,13Z,19Z)-O(16,17)); PC(18:3(6Z,9Z,12Z)/22:6(4Z,7Z,10Z,12E,16Z,19Z)-OH(14)); PC(18:3(6Z,9Z,12Z)/22:6(4Z,7Z,10Z,13E,15E,19Z)-OH(17)); PC(18:3(6Z,9Z,12Z)/22:6(4Z,7Z,11E,13Z,15E,19Z)-2OH(10S,17)); PC(18:3(6Z,9Z,12Z)/22:6(4Z,8Z,10Z,13Z,16Z,19Z)-OH(7)); PC(18:3(6Z,9Z,12Z)/22:6(5Z,7Z,10Z,13Z,16Z,19Z)-OH(4)); PC(18:3(6Z,9Z,12Z)/22:6(5Z,8E,10Z,13Z,15E,19Z)-2OH(7S, 17S)); PC(18:3(6Z,9Z,12Z)/5-iso PGF2VI); PC(18:3(6Z,9Z,12Z)/6 keto-PGF1alpha); PC(18:3(6Z,9Z,12Z)/LTE4); PC(18:3(6Z,9Z,12Z)/PGD1); PC(18:3(6Z,9Z,12Z)/PGD2); PC(18:3(6Z,9Z,12Z)/PGE1); PC(18:3(6Z,9Z,12Z)/PGE2); PC(18:3(6Z,9Z,12Z)/PGF1alpha); PC(18:3(6Z,9Z,12Z)/PGF2alpha); PC(18:3(6Z,9Z,12Z)/PGJ2); PC(18:3(6Z,9Z,12Z)/TXB2); PC(18:3(9,11,15)-OH(13)/14:0); PC(18:3(9,11,15)-OH(13)/14:1(9Z)); PC(18:3(9,11,15)-OH(13)/15:0); PC(18:3(9,11,15)-OH(13)/16:0); PC(18:3(9,11,15)-OH(13)/16:1(9Z)); PC(18:3(9,11,15)-OH(13)/17:0); PC(18:3(9,11,15)-OH(13)/18:0); PC(18:3(9,11,15)-OH(13)/18:1(11Z)); PC(18:3(9,11,15)-OH(13)/18:1(9Z)); PC(18:3(9,11,15)-OH(13)/18:2(9Z,12Z)); PC(18:3(9,11,15)-OH(13)/18:3(6Z,9Z,12Z)); PC(18:3(9,11,15)-OH(13)/18:3(9Z,12Z,15Z)); PC(18:3(9,11,15)-OH(13)/18:4(6Z,9Z,12Z,15Z)); PC(18:3(9,11,15)-OH(13)/20:0); PC(18:3(9,11,15)-OH(13)/20:1(11Z)); PC(18:3(9,11,15)-OH(13)/20:2(11Z,14Z)); PC(18:3(9,11,15)-OH(13)/20:3(5Z,8Z,11Z)); PC(18:3(9,11,15)-OH(13)/20:3(8Z,11Z,14Z)); PC(18:3(9,11,15)-OH(13)/20:4(5Z,8Z,11Z,14Z)); PC(18:3(9,11,15)-OH(13)/20:4(8Z,11Z,14Z,17Z)); PC(18:3(9,11,15)-OH(13)/20:5(5Z,8Z,11Z,14Z,17Z)); PC(18:3(9,11,15)-OH(13)/22:0); PC(18:3(9,11,15)-OH(13)/22:1(13Z)); PC(18:3(9,11,15)-OH(13)/22:2(13Z,16Z)); PC(18:3(9,11,15)-OH(13)/22:3(10Z,13Z,16Z)); PC(18:3(9,11,15)-OH(13)/22:4(7Z,10Z,13Z,16Z)); PC(18:3(9,11,15)-OH(13)/22:5(4Z,7Z,10Z,13Z,16Z)); PC(18:3(9,11,15)-OH(13)/22:5(7Z,10Z,13Z,16Z,19Z)); PC(18:3(9,11,15)-OH(13)/22:6(4Z,7Z,10Z,13Z,16Z,19Z)); PC(18:3(9,11,15)-OH(13)/24:0); PC(18:3(9,11,15)-OH(13)/24:1(15Z)); PC(18:3(9,11,15)-OH(13)/2:0); PC(18:3(9,11,15)-OH(13)/DiMe(11,3)); PC(18:3(9,11,15)-OH(13)/DiMe(11,5)); PC(18:3(9,11,15)-OH(13)/DiMe(13,5)); PC(18:3(9,11,15)-OH(13)/DiMe(9,3)); PC(18:3(9,11,15)-OH(13)/DiMe(9,5)); PC(18:3(9,11,15)-OH(13)/P-16:0); PC(18:3(9,11,15)-OH(13)/P-18:0); PC(18:3(9,11,15)-OH(13)/P-18:1(11Z)); PC(18:3(9,11,15)-OH(13)/P-18:1(9Z)); PC(18:3(9Z,12Z,15Z)/18:1(12Z)-2OH(9,10)); PC(18:3(9Z,12Z,15Z)/18:1(12Z)-O(9S,10R)); PC(18:3(9Z,12Z,15Z)/18:1(9Z)-O(12,13)); PC(18:3(9Z,12Z,15Z)/18:2(10E,12Z)+=O(9)); PC(18:3(9Z,12Z,15Z)/18:2(9Z,11E)+=O(13)); PC(18:3(9Z,12Z,15Z)/18:3(10,12,15)-OH(9)); PC(18:3(9Z,12Z,15Z)/18:3(9,11,15)-OH(13)); PC(18:3(9Z,12Z,15Z)/19:0); PC(18:3(9Z,12Z,15Z)/19:1(9Z)); PC(18:3(9Z,12Z,15Z)/20:3(5Z,11Z,14Z)-O(8,9)); PC(18:3(9Z,12Z,15Z)/20:3(5Z,8Z,11Z)-O(14R,15S)); PC(18:3(9Z,12Z,15Z)/20:3(5Z,8Z,14Z)-O(11S,12R)); PC(18:3(9Z,12Z,15Z)/20:3(6,8,11)-OH(5)); PC(18:3(9Z,12Z,15Z)/20:3(8Z,11Z,14Z)-2OH(5,6)); PC(18:3(9Z,12Z,15Z)/20:3(8Z,11Z,14Z)-O(5,6)); PC(18:3(9Z,12Z,15Z)/20:4(5E,8Z,12Z,14Z)-OH(11R)); PC(18:3(9Z,12Z,15Z)/20:4(5Z,7E,11Z,14Z)-OH(9)); PC(18:3(9Z,12Z,15Z)/20:4(5Z,8Z,10E,14Z)-OH(12S)); PC(18:3(9Z,12Z,15Z)/20:4(5Z,8Z,11Z,13E)+=O(15)); PC(18:3(9Z,12Z,15Z)/20:4(5Z,8Z,11Z,13E)-OH(15S)); PC(18:3(9Z,12Z,15Z)/20:4(5Z,8Z,11Z,14Z)-OH(16R)); PC(18:3(9Z,12Z,15Z)/20:4(5Z,8Z,11Z,14Z)-OH(17)); PC(18:3(9Z,12Z,15Z)/20:4(5Z,8Z,11Z,14Z)-OH(18R)); PC(18:3(9Z,12Z,15Z)/20:4(5Z,8Z,11Z,14Z)-OH(19S)); PC(18:3(9Z,12Z,15Z)/20:4(5Z,8Z,11Z,14Z)-OH(20)); PC(18:3(9Z,12Z,15Z)/20:4(6E,8Z,11Z,13E)-2OH(5S,15S)); PC(18:3(9Z,12Z,15Z)/20:4(6E,8Z,11Z,14Z)+=O(5)); PC(18:3(9Z,12Z,15Z)/20:4(6E,8Z,11Z,14Z)-OH(5S)); PC(18:3(9Z,12Z,15Z)/20:4(6Z,8E,10E,14Z)-2OH(5S,12R)); PC(18:3(9Z,12Z,15Z)/20:4(7E,9E,11Z,13E)-3OH(5S,6R,15S)); PC(18:3(9Z,12Z,15Z)/20:4(8Z,11Z,14Z,17Z)-2OH(5S,6R)); PC(18:3(9Z,12Z,15Z)/20:5(5Z,8Z,10E,14Z,17Z)-OH(12)); PC(18:3(9Z,12Z,15Z)/20:5(5Z,8Z,11Z,14Z,16E)-OH(18)); PC(18:3(9Z,12Z,15Z)/20:5(5Z,8Z,11Z,14Z,16E)-OH(18R)); PC(18:3(9Z,12Z,15Z)/20:5(6E,8Z,11Z,14Z,17Z)-OH(5)); PC(18:3(9Z,12Z,15Z)/20:5(7Z,9Z,11E,13E,17Z)-3OH(5,6,15)); PC(18:3(9Z,12Z,15Z)/22:5(4Z,7Z,10Z,13Z,19Z)-O(16,17)); PC(18:3(9Z,12Z,15Z)/22:6(4Z,7Z,10Z,12E,16Z,19Z)-OH(14)); PC(18:3(9Z,12Z,15Z)/22:6(4Z,7Z,10Z,13E,15E,19Z)-OH(17)); PC(18:3(9Z,12Z,15Z)/22:6(4Z,7Z,11E,13Z,15E,19Z)-2OH(10S,17)); PC(18:3(9Z,12Z,15Z)/22:6(4Z,8Z,10Z,13Z,16Z,19Z)-OH(7)); PC(18:3(9Z,12Z,15Z)/22:6(5Z,7Z,10Z,13Z,16Z,19Z)-OH(4)); PC(18:3(9Z,12Z,15Z)/22:6(5Z,8E,10Z,13Z,15E,19Z)-2OH(7S, 17S)); PC(18:3(9Z,12Z,15Z)/5-iso PGF2VI); PC(18:3(9Z,12Z,15Z)/6 keto-PGF1alpha); PC(18:3(9Z,12Z,15Z)/LTE4); PC(18:3(9Z,12Z,15Z)/PGD1); PC(18:3(9Z,12Z,15Z)/PGD2); PC(18:3(9Z,12Z,15Z)/PGE1); PC(18:3(9Z,12Z,15Z)/PGE2); PC(18:3(9Z,12Z,15Z)/PGF1alpha); PC(18:3(9Z,12Z,15Z)/PGF2alpha); PC(18:3(9Z,12Z,15Z)/PGJ2); PC(18:3(9Z,12Z,15Z)/TXB2); PC(18:4(6Z,9Z,12Z,15Z)/18:1(12Z)-2OH(9,10)); PC(18:4(6Z,9Z,12Z,15Z)/18:1(12Z)-O(9S,10R)); PC(18:4(6Z,9Z,12Z,15Z)/18:1(9Z)-O(12,13)); PC(18:4(6Z,9Z,12Z,15Z)/18:2(10E,12Z)+=O(9)); PC(18:4(6Z,9Z,12Z,15Z)/18:2(9Z,11E)+=O(13)); PC(18:4(6Z,9Z,12Z,15Z)/18:3(10,12,15)-OH(9)); PC(18:4(6Z,9Z,12Z,15Z)/18:3(9,11,15)-OH(13)); PC(18:4(6Z,9Z,12Z,15Z)/20:3(5Z,11Z,14Z)-O(8,9)); PC(18:4(6Z,9Z,12Z,15Z)/20:3(5Z,8Z,11Z)-O(14R,15S)); PC(18:4(6Z,9Z,12Z,15Z)/20:3(5Z,8Z,14Z)-O(11S,12R)); PC(18:4(6Z,9Z,12Z,15Z)/20:3(6,8,11)-OH(5)); PC(18:4(6Z,9Z,12Z,15Z)/20:3(8Z,11Z,14Z)-2OH(5,6)); PC(18:4(6Z,9Z,12Z,15Z)/20:3(8Z,11Z,14Z)-O(5,6)); PC(18:4(6Z,9Z,12Z,15Z)/20:4(5E,8Z,12Z,14Z)-OH(11R)); PC(18:4(6Z,9Z,12Z,15Z)/20:4(5Z,7E,11Z,14Z)-OH(9)); PC(18:4(6Z,9Z,12Z,15Z)/20:4(5Z,8Z,10E,14Z)-OH(12S)); PC(18:4(6Z,9Z,12Z,15Z)/20:4(5Z,8Z,11Z,13E)+=O(15)); PC(18:4(6Z,9Z,12Z,15Z)/20:4(5Z,8Z,11Z,13E)-OH(15S)); PC(18:4(6Z,9Z,12Z,15Z)/20:4(5Z,8Z,11Z,14Z)-OH(16R)); PC(18:4(6Z,9Z,12Z,15Z)/20:4(5Z,8Z,11Z,14Z)-OH(17)); PC(18:4(6Z,9Z,12Z,15Z)/20:4(5Z,8Z,11Z,14Z)-OH(18R)); PC(18:4(6Z,9Z,12Z,15Z)/20:4(5Z,8Z,11Z,14Z)-OH(19S)); PC(18:4(6Z,9Z,12Z,15Z)/20:4(5Z,8Z,11Z,14Z)-OH(20)); PC(18:4(6Z,9Z,12Z,15Z)/20:4(6E,8Z,11Z,13E)-2OH(5S,15S)); PC(18:4(6Z,9Z,12Z,15Z)/20:4(6E,8Z,11Z,14Z)+=O(5)); PC(18:4(6Z,9Z,12Z,15Z)/20:4(6E,8Z,11Z,14Z)-OH(5S)); PC(18:4(6Z,9Z,12Z,15Z)/20:4(6Z,8E,10E,14Z)-2OH(5S,12R)); PC(18:4(6Z,9Z,12Z,15Z)/20:4(7E,9E,11Z,13E)-3OH(5S,6R,15S)); PC(18:4(6Z,9Z,12Z,15Z)/20:4(8Z,11Z,14Z,17Z)-2OH(5S,6R)); PC(18:4(6Z,9Z,12Z,15Z)/20:5(5Z,8Z,10E,14Z,17Z)-OH(12)); PC(18:4(6Z,9Z,12Z,15Z)/20:5(5Z,8Z,11Z,14Z,16E)-OH(18)); PC(18:4(6Z,9Z,12Z,15Z)/20:5(5Z,8Z,11Z,14Z,16E)-OH(18R)); PC(18:4(6Z,9Z,12Z,15Z)/20:5(6E,8Z,11Z,14Z,17Z)-OH(5)); PC(18:4(6Z,9Z,12Z,15Z)/20:5(7Z,9Z,11E,13E,17Z)-3OH(5,6,15)); PC(18:4(6Z,9Z,12Z,15Z)/22:5(4Z,7Z,10Z,13Z,19Z)-O(16,17)); PC(18:4(6Z,9Z,12Z,15Z)/22:6(4Z,7Z,10Z,12E,16Z,19Z)-OH(14)); PC(18:4(6Z,9Z,12Z,15Z)/22:6(4Z,7Z,10Z,13E,15E,19Z)-OH(17)); PC(18:4(6Z,9Z,12Z,15Z)/22:6(4Z,7Z,11E,13Z,15E,19Z)-2OH(10S,17)); PC(18:4(6Z,9Z,12Z,15Z)/22:6(4Z,8Z,10Z,13Z,16Z,19Z)-OH(7)); PC(18:4(6Z,9Z,12Z,15Z)/22:6(5Z,7Z,10Z,13Z,16Z,19Z)-OH(4)); PC(18:4(6Z,9Z,12Z,15Z)/22:6(5Z,8E,10Z,13Z,15E,19Z)-2OH(7S, 17S)); PC(18:4(6Z,9Z,12Z,15Z)/5-iso PGF2VI); PC(18:4(6Z,9Z,12Z,15Z)/6 keto-PGF1alpha); PC(18:4(6Z,9Z,12Z,15Z)/LTE4); PC(18:4(6Z,9Z,12Z,15Z)/PGD1); PC(18:4(6Z,9Z,12Z,15Z)/PGD2); PC(18:4(6Z,9Z,12Z,15Z)/PGE1); PC(18:4(6Z,9Z,12Z,15Z)/PGE2); PC(18:4(6Z,9Z,12Z,15Z)/PGF1alpha); PC(18:4(6Z,9Z,12Z,15Z)/PGF2alpha); PC(18:4(6Z,9Z,12Z,15Z)/PGJ2); PC(18:4(6Z,9Z,12Z,15Z)/TXB2); PC(20:0/18:1(12Z)-2OH(9,10)); PC(20:0/18:1(12Z)-O(9S,10R)); PC(20:0/18:1(9Z)-O(12,13)); PC(20:0/18:2(10E,12Z)+=O(9)); PC(20:0/18:2(9Z,11E)+=O(13)); PC(20:0/18:3(10,12,15)-OH(9)); PC(20:0/18:3(9,11,15)-OH(13)); PC(20:0/20:3(5Z,11Z,14Z)-O(8,9)); PC(20:0/20:3(5Z,8Z,11Z)-O(14R,15S)); PC(20:0/20:3(5Z,8Z,14Z)-O(11S,12R)); PC(20:0/20:3(6,8,11)-OH(5)); PC(20:0/20:3(8Z,11Z,14Z)-2OH(5,6)); PC(20:0/20:3(8Z,11Z,14Z)-O(5,6)); PC(20:0/20:4(5E,8Z,12Z,14Z)-OH(11R)); PC(20:0/20:4(5Z,7E,11Z,14Z)-OH(9)); PC(20:0/20:4(5Z,8Z,10E,14Z)-OH(12S)); PC(20:0/20:4(5Z,8Z,11Z,13E)+=O(15)); PC(20:0/20:4(5Z,8Z,11Z,13E)-OH(15S)); PC(20:0/20:4(5Z,8Z,11Z,14Z)-OH(16R)); PC(20:0/20:4(5Z,8Z,11Z,14Z)-OH(17)); PC(20:0/20:4(5Z,8Z,11Z,14Z)-OH(18R)); PC(20:0/20:4(5Z,8Z,11Z,14Z)-OH(19S)); PC(20:0/20:4(5Z,8Z,11Z,14Z)-OH(20)); PC(20:0/20:4(6E,8Z,11Z,13E)-2OH(5S,15S)); PC(20:0/20:4(6E,8Z,11Z,14Z)+=O(5)); PC(20:0/20:4(6E,8Z,11Z,14Z)-OH(5S)); PC(20:0/20:4(6Z,8E,10E,14Z)-2OH(5S,12R)); PC(20:0/20:4(7E,9E,11Z,13E)-3OH(5S,6R,15S)); PC(20:0/20:4(8Z,11Z,14Z,17Z)-2OH(5S,6R)); PC(20:0/20:5(5Z,8Z,10E,14Z,17Z)-OH(12)); PC(20:0/20:5(5Z,8Z,11Z,14Z,16E)-OH(18)); PC(20:0/20:5(5Z,8Z,11Z,14Z,16E)-OH(18R)); PC(20:0/20:5(6E,8Z,11Z,14Z,17Z)-OH(5)); PC(20:0/20:5(7Z,9Z,11E,13E,17Z)-3OH(5,6,15)); PC(20:0/22:5(4Z,7Z,10Z,13Z,19Z)-O(16,17)); PC(20:0/22:6(4Z,7Z,10Z,12E,16Z,19Z)-OH(14)); PC(20:0/22:6(4Z,7Z,10Z,13E,15E,19Z)-OH(17)); PC(20:0/22:6(4Z,7Z,11E,13Z,15E,19Z)-2OH(10S,17)); PC(20:0/22:6(4Z,8Z,10Z,13Z,16Z,19Z)-OH(7)); PC(20:0/22:6(5Z,7Z,10Z,13Z,16Z,19Z)-OH(4)); PC(20:0/22:6(5Z,8E,10Z,13Z,15E,19Z)-2OH(7S, 17S)); PC(20:0/5-iso PGF2VI); PC(20:0/6 keto-PGF1alpha); PC(20:0/LTE4); PC(20:0/PGD1); PC(20:0/PGD2); PC(20:0/PGE1); PC(20:0/PGE2); PC(20:0/PGF1alpha); PC(20:0/PGF2alpha); PC(20:0/PGJ2); PC(20:0/TXB2); PC(20:1(11Z)/18:1(12Z)-2OH(9,10)); PC(20:1(11Z)/18:1(12Z)-O(9S,10R)); PC(20:1(11Z)/18:1(9Z)-O(12,13)); PC(20:1(11Z)/18:2(10E,12Z)+=O(9)); PC(20:1(11Z)/18:2(9Z,11E)+=O(13)); PC(20:1(11Z)/18:3(10,12,15)-OH(9)); PC(20:1(11Z)/18:3(9,11,15)-OH(13)); PC(20:1(11Z)/20:3(5Z,11Z,14Z)-O(8,9)); PC(20:1(11Z)/20:3(5Z,8Z,11Z)-O(14R,15S)); PC(20:1(11Z)/20:3(5Z,8Z,14Z)-O(11S,12R)); PC(20:1(11Z)/20:3(6,8,11)-OH(5)); PC(20:1(11Z)/20:3(8Z,11Z,14Z)-2OH(5,6)); PC(20:1(11Z)/20:3(8Z,11Z,14Z)-O(5,6)); PC(20:1(11Z)/20:4(5E,8Z,12Z,14Z)-OH(11R)); PC(20:1(11Z)/20:4(5Z,7E,11Z,14Z)-OH(9)); PC(20:1(11Z)/20:4(5Z,8Z,10E,14Z)-OH(12S)); PC(20:1(11Z)/20:4(5Z,8Z,11Z,13E)+=O(15)); PC(20:1(11Z)/20:4(5Z,8Z,11Z,13E)-OH(15S)); PC(20:1(11Z)/20:4(5Z,8Z,11Z,14Z)-OH(16R)); PC(20:1(11Z)/20:4(5Z,8Z,11Z,14Z)-OH(17)); PC(20:1(11Z)/20:4(5Z,8Z,11Z,14Z)-OH(18R)); PC(20:1(11Z)/20:4(5Z,8Z,11Z,14Z)-OH(19S)); PC(20:1(11Z)/20:4(5Z,8Z,11Z,14Z)-OH(20)); PC(20:1(11Z)/20:4(6E,8Z,11Z,13E)-2OH(5S,15S)); PC(20:1(11Z)/20:4(6E,8Z,11Z,14Z)+=O(5)); PC(20:1(11Z)/20:4(6E,8Z,11Z,14Z)-OH(5S)); PC(20:1(11Z)/20:4(6Z,8E,10E,14Z)-2OH(5S,12R)); PC(20:1(11Z)/20:4(7E,9E,11Z,13E)-3OH(5S,6R,15S)); PC(20:1(11Z)/20:4(8Z,11Z,14Z,17Z)-2OH(5S,6R)); PC(20:1(11Z)/20:5(5Z,8Z,10E,14Z,17Z)-OH(12)); PC(20:1(11Z)/20:5(5Z,8Z,11Z,14Z,16E)-OH(18)); PC(20:1(11Z)/20:5(5Z,8Z,11Z,14Z,16E)-OH(18R)); PC(20:1(11Z)/20:5(6E,8Z,11Z,14Z,17Z)-OH(5)); PC(20:1(11Z)/20:5(7Z,9Z,11E,13E,17Z)-3OH(5,6,15)); PC(20:1(11Z)/22:5(4Z,7Z,10Z,13Z,19Z)-O(16,17)); PC(20:1(11Z)/22:6(4Z,7Z,10Z,12E,16Z,19Z)-OH(14)); PC(20:1(11Z)/22:6(4Z,7Z,10Z,13E,15E,19Z)-OH(17)); PC(20:1(11Z)/22:6(4Z,7Z,11E,13Z,15E,19Z)-2OH(10S,17)); PC(20:1(11Z)/22:6(4Z,8Z,10Z,13Z,16Z,19Z)-OH(7)); PC(20:1(11Z)/22:6(5Z,7Z,10Z,13Z,16Z,19Z)-OH(4)); PC(20:1(11Z)/22:6(5Z,8E,10Z,13Z,15E,19Z)-2OH(7S, 17S)); PC(20:1(11Z)/5-iso PGF2VI); PC(20:1(11Z)/6 keto-PGF1alpha); PC(20:1(11Z)/LTE4); PC(20:1(11Z)/PGD1); PC(20:1(11Z)/PGD2); PC(20:1(11Z)/PGE1); PC(20:1(11Z)/PGE2); PC(20:1(11Z)/PGF1alpha); PC(20:1(11Z)/PGF2alpha); PC(20:1(11Z)/PGJ2); PC(20:1(11Z)/TXB2); PC(20:2(11Z,14Z)/18:1(12Z)-2OH(9,10)); PC(20:2(11Z,14Z)/18:1(12Z)-O(9S,10R)); PC(20:2(11Z,14Z)/18:1(9Z)-O(12,13)); PC(20:2(11Z,14Z)/18:2(10E,12Z)+=O(9)); PC(20:2(11Z,14Z)/18:2(9Z,11E)+=O(13)); PC(20:2(11Z,14Z)/18:3(10,12,15)-OH(9)); PC(20:2(11Z,14Z)/18:3(9,11,15)-OH(13)); PC(20:2(11Z,14Z)/20:3(5Z,11Z,14Z)-O(8,9)); PC(20:2(11Z,14Z)/20:3(5Z,8Z,11Z)-O(14R,15S)); PC(20:2(11Z,14Z)/20:3(5Z,8Z,14Z)-O(11S,12R)); PC(20:2(11Z,14Z)/20:3(6,8,11)-OH(5)); PC(20:2(11Z,14Z)/20:3(8Z,11Z,14Z)-2OH(5,6)); PC(20:2(11Z,14Z)/20:3(8Z,11Z,14Z)-O(5,6)); PC(20:2(11Z,14Z)/20:4(5E,8Z,12Z,14Z)-OH(11R)); PC(20:2(11Z,14Z)/20:4(5Z,7E,11Z,14Z)-OH(9)); PC(20:2(11Z,14Z)/20:4(5Z,8Z,10E,14Z)-OH(12S)); PC(20:2(11Z,14Z)/20:4(5Z,8Z,11Z,13E)+=O(15)); PC(20:2(11Z,14Z)/20:4(5Z,8Z,11Z,13E)-OH(15S)); PC(20:2(11Z,14Z)/20:4(5Z,8Z,11Z,14Z)-OH(16R)); PC(20:2(11Z,14Z)/20:4(5Z,8Z,11Z,14Z)-OH(17)); PC(20:2(11Z,14Z)/20:4(5Z,8Z,11Z,14Z)-OH(18R)); PC(20:2(11Z,14Z)/20:4(5Z,8Z,11Z,14Z)-OH(19S)); PC(20:2(11Z,14Z)/20:4(5Z,8Z,11Z,14Z)-OH(20)); PC(20:2(11Z,14Z)/20:4(6E,8Z,11Z,13E)-2OH(5S,15S)); PC(20:2(11Z,14Z)/20:4(6E,8Z,11Z,14Z)+=O(5)); PC(20:2(11Z,14Z)/20:4(6E,8Z,11Z,14Z)-OH(5S)); PC(20:2(11Z,14Z)/20:4(6Z,8E,10E,14Z)-2OH(5S,12R)); PC(20:2(11Z,14Z)/20:4(7E,9E,11Z,13E)-3OH(5S,6R,15S)); PC(20:2(11Z,14Z)/20:4(8Z,11Z,14Z,17Z)-2OH(5S,6R)); PC(20:2(11Z,14Z)/20:5(5Z,8Z,10E,14Z,17Z)-OH(12)); PC(20:2(11Z,14Z)/20:5(5Z,8Z,11Z,14Z,16E)-OH(18)); PC(20:2(11Z,14Z)/20:5(5Z,8Z,11Z,14Z,16E)-OH(18R)); PC(20:2(11Z,14Z)/20:5(6E,8Z,11Z,14Z,17Z)-OH(5)); PC(20:2(11Z,14Z)/20:5(7Z,9Z,11E,13E,17Z)-3OH(5,6,15)); PC(20:2(11Z,14Z)/22:5(4Z,7Z,10Z,13Z,19Z)-O(16,17)); PC(20:2(11Z,14Z)/22:6(4Z,7Z,10Z,12E,16Z,19Z)-OH(14)); PC(20:2(11Z,14Z)/22:6(4Z,7Z,10Z,13E,15E,19Z)-OH(17)); PC(20:2(11Z,14Z)/22:6(4Z,7Z,11E,13Z,15E,19Z)-2OH(10S,17)); PC(20:2(11Z,14Z)/22:6(4Z,8Z,10Z,13Z,16Z,19Z)-OH(7)); PC(20:2(11Z,14Z)/22:6(5Z,7Z,10Z,13Z,16Z,19Z)-OH(4)); PC(20:2(11Z,14Z)/22:6(5Z,8E,10Z,13Z,15E,19Z)-2OH(7S, 17S)); PC(20:2(11Z,14Z)/5-iso PGF2VI); PC(20:2(11Z,14Z)/6 keto-PGF1alpha); PC(20:2(11Z,14Z)/LTE4); PC(20:2(11Z,14Z)/PGD1); PC(20:2(11Z,14Z)/PGD2); PC(20:2(11Z,14Z)/PGE1); PC(20:2(11Z,14Z)/PGE2); PC(20:2(11Z,14Z)/PGF1alpha); PC(20:2(11Z,14Z)/PGF2alpha); PC(20:2(11Z,14Z)/PGJ2); PC(20:2(11Z,14Z)/TXB2); PC(20:3(5Z,11Z,14Z)-O(8,9)/14:0); PC(20:3(5Z,11Z,14Z)-O(8,9)/14:1(9Z)); PC(20:3(5Z,11Z,14Z)-O(8,9)/15:0); PC(20:3(5Z,11Z,14Z)-O(8,9)/16:0); PC(20:3(5Z,11Z,14Z)-O(8,9)/16:1(9Z)); PC(20:3(5Z,11Z,14Z)-O(8,9)/17:0); PC(20:3(5Z,11Z,14Z)-O(8,9)/18:0); PC(20:3(5Z,11Z,14Z)-O(8,9)/18:1(11Z)); PC(20:3(5Z,11Z,14Z)-O(8,9)/18:1(9Z)); PC(20:3(5Z,11Z,14Z)-O(8,9)/18:2(9Z,12Z)); PC(20:3(5Z,11Z,14Z)-O(8,9)/18:3(6Z,9Z,12Z)); PC(20:3(5Z,11Z,14Z)-O(8,9)/18:3(9Z,12Z,15Z)); PC(20:3(5Z,11Z,14Z)-O(8,9)/18:4(6Z,9Z,12Z,15Z)); PC(20:3(5Z,11Z,14Z)-O(8,9)/20:0); PC(20:3(5Z,11Z,14Z)-O(8,9)/20:1(11Z)); PC(20:3(5Z,11Z,14Z)-O(8,9)/20:2(11Z,14Z)); PC(20:3(5Z,11Z,14Z)-O(8,9)/20:3(8Z,11Z,14Z)); PC(20:3(5Z,11Z,14Z)-O(8,9)/20:4(5Z,8Z,11Z,14Z)); PC(20:3(5Z,11Z,14Z)-O(8,9)/20:4(8Z,11Z,14Z,17Z)); PC(20:3(5Z,11Z,14Z)-O(8,9)/20:5(5Z,8Z,11Z,14Z,17Z)); PC(20:3(5Z,11Z,14Z)-O(8,9)/22:0); PC(20:3(5Z,11Z,14Z)-O(8,9)/22:1(13Z)); PC(20:3(5Z,11Z,14Z)-O(8,9)/22:2(13Z,16Z)); PC(20:3(5Z,11Z,14Z)-O(8,9)/22:3(10Z,13Z,16Z)); PC(20:3(5Z,11Z,14Z)-O(8,9)/22:4(7Z,10Z,13Z,16Z)); PC(20:3(5Z,11Z,14Z)-O(8,9)/22:5(4Z,7Z,10Z,13Z,16Z)); PC(20:3(5Z,11Z,14Z)-O(8,9)/22:5(7Z,10Z,13Z,16Z,19Z)); PC(20:3(5Z,11Z,14Z)-O(8,9)/22:6(4Z,7Z,10Z,13Z,16Z,19Z)); PC(20:3(5Z,11Z,14Z)-O(8,9)/24:0); PC(20:3(5Z,11Z,14Z)-O(8,9)/24:1(15Z)); PC(20:3(5Z,11Z,14Z)-O(8,9)/2:0); PC(20:3(5Z,11Z,14Z)-O(8,9)/DiMe(11,3)); PC(20:3(5Z,11Z,14Z)-O(8,9)/DiMe(11,5)); PC(20:3(5Z,11Z,14Z)-O(8,9)/DiMe(13,5)); PC(20:3(5Z,11Z,14Z)-O(8,9)/DiMe(9,3)); PC(20:3(5Z,11Z,14Z)-O(8,9)/DiMe(9,5)); PC(20:3(5Z,11Z,14Z)-O(8,9)/P-16:0); PC(20:3(5Z,11Z,14Z)-O(8,9)/P-18:0); PC(20:3(5Z,11Z,14Z)-O(8,9)/P-18:1(11Z)); PC(20:3(5Z,11Z,14Z)-O(8,9)/P-18:1(9Z)); PC(20:3(5Z,8Z,11Z)-O(14R,15S)/14:0); PC(20:3(5Z,8Z,11Z)-O(14R,15S)/14:1(9Z)); PC(20:3(5Z,8Z,11Z)-O(14R,15S)/15:0); PC(20:3(5Z,8Z,11Z)-O(14R,15S)/16:0); PC(20:3(5Z,8Z,11Z)-O(14R,15S)/16:1(9Z)); PC(20:3(5Z,8Z,11Z)-O(14R,15S)/17:0); PC(20:3(5Z,8Z,11Z)-O(14R,15S)/18:0); PC(20:3(5Z,8Z,11Z)-O(14R,15S)/18:1(11Z)); PC(20:3(5Z,8Z,11Z)-O(14R,15S)/18:1(9Z)); PC(20:3(5Z,8Z,11Z)-O(14R,15S)/18:2(9Z,12Z)); PC(20:3(5Z,8Z,11Z)-O(14R,15S)/18:3(6Z,9Z,12Z)); PC(20:3(5Z,8Z,11Z)-O(14R,15S)/18:3(9Z,12Z,15Z)); PC(20:3(5Z,8Z,11Z)-O(14R,15S)/18:4(6Z,9Z,12Z,15Z)); PC(20:3(5Z,8Z,11Z)-O(14R,15S)/20:0); PC(20:3(5Z,8Z,11Z)-O(14R,15S)/20:1(11Z)); PC(20:3(5Z,8Z,11Z)-O(14R,15S)/20:2(11Z,14Z)); PC(20:3(5Z,8Z,11Z)-O(14R,15S)/20:3(5Z,8Z,11Z)); PC(20:3(5Z,8Z,11Z)-O(14R,15S)/20:3(8Z,11Z,14Z)); PC(20:3(5Z,8Z,11Z)-O(14R,15S)/20:4(5Z,8Z,11Z,14Z)); PC(20:3(5Z,8Z,11Z)-O(14R,15S)/20:4(8Z,11Z,14Z,17Z)); PC(20:3(5Z,8Z,11Z)-O(14R,15S)/20:5(5Z,8Z,11Z,14Z,17Z)); PC(20:3(5Z,8Z,11Z)-O(14R,15S)/22:0); PC(20:3(5Z,8Z,11Z)-O(14R,15S)/22:1(13Z)); PC(20:3(5Z,8Z,11Z)-O(14R,15S)/22:2(13Z,16Z)); PC(20:3(5Z,8Z,11Z)-O(14R,15S)/22:3(10Z,13Z,16Z)); PC(20:3(5Z,8Z,11Z)-O(14R,15S)/22:4(7Z,10Z,13Z,16Z)); PC(20:3(5Z,8Z,11Z)-O(14R,15S)/22:5(4Z,7Z,10Z,13Z,16Z)); PC(20:3(5Z,8Z,11Z)-O(14R,15S)/22:5(7Z,10Z,13Z,16Z,19Z)); PC(20:3(5Z,8Z,11Z)-O(14R,15S)/22:6(4Z,7Z,10Z,13Z,16Z,19Z)); PC(20:3(5Z,8Z,11Z)-O(14R,15S)/24:0); PC(20:3(5Z,8Z,11Z)-O(14R,15S)/24:1(15Z)); PC(20:3(5Z,8Z,11Z)-O(14R,15S)/2:0); PC(20:3(5Z,8Z,11Z)-O(14R,15S)/DiMe(11,3)); PC(20:3(5Z,8Z,11Z)-O(14R,15S)/DiMe(11,5)); PC(20:3(5Z,8Z,11Z)-O(14R,15S)/DiMe(13,5)); PC(20:3(5Z,8Z,11Z)-O(14R,15S)/DiMe(9,3)); PC(20:3(5Z,8Z,11Z)-O(14R,15S)/DiMe(9,5)); PC(20:3(5Z,8Z,11Z)-O(14R,15S)/P-16:0); PC(20:3(5Z,8Z,11Z)-O(14R,15S)/P-18:0); PC(20:3(5Z,8Z,11Z)-O(14R,15S)/P-18:1(11Z)); PC(20:3(5Z,8Z,11Z)-O(14R,15S)/P-18:1(9Z)); PC(20:3(5Z,8Z,11Z)/18:1(12Z)-2OH(9,10)); PC(20:3(5Z,8Z,11Z)/18:1(12Z)-O(9S,10R)); PC(20:3(5Z,8Z,11Z)/18:1(9Z)-O(12,13)); PC(20:3(5Z,8Z,11Z)/18:2(10E,12Z)+=O(9)); PC(20:3(5Z,8Z,11Z)/18:2(9Z,11E)+=O(13)); PC(20:3(5Z,8Z,11Z)/18:3(10,12,15)-OH(9)); PC(20:3(5Z,8Z,11Z)/18:3(9,11,15)-OH(13)); PC(20:3(5Z,8Z,11Z)/20:3(5Z,11Z,14Z)-O(8,9)); PC(20:3(5Z,8Z,11Z)/20:3(5Z,8Z,11Z)-O(14R,15S)); PC(20:3(5Z,8Z,11Z)/20:3(5Z,8Z,14Z)-O(11S,12R)); PC(20:3(5Z,8Z,11Z)/20:3(6,8,11)-OH(5)); PC(20:3(5Z,8Z,11Z)/20:3(8Z,11Z,14Z)-2OH(5,6)); PC(20:3(5Z,8Z,11Z)/20:3(8Z,11Z,14Z)-O(5,6)); PC(20:3(5Z,8Z,11Z)/20:4(5E,8Z,12Z,14Z)-OH(11R)); PC(20:3(5Z,8Z,11Z)/20:4(5Z,7E,11Z,14Z)-OH(9)); PC(20:3(5Z,8Z,11Z)/20:4(5Z,8Z,10E,14Z)-OH(12S)); PC(20:3(5Z,8Z,11Z)/20:4(5Z,8Z,11Z,13E)+=O(15)); PC(20:3(5Z,8Z,11Z)/20:4(5Z,8Z,11Z,13E)-OH(15S)); PC(20:3(5Z,8Z,11Z)/20:4(5Z,8Z,11Z,14Z)-OH(16R)); PC(20:3(5Z,8Z,11Z)/20:4(5Z,8Z,11Z,14Z)-OH(17)); PC(20:3(5Z,8Z,11Z)/20:4(5Z,8Z,11Z,14Z)-OH(18R)); PC(20:3(5Z,8Z,11Z)/20:4(5Z,8Z,11Z,14Z)-OH(19S)); PC(20:3(5Z,8Z,11Z)/20:4(5Z,8Z,11Z,14Z)-OH(20)); PC(20:3(5Z,8Z,11Z)/20:4(6E,8Z,11Z,13E)-2OH(5S,15S)); PC(20:3(5Z,8Z,11Z)/20:4(6E,8Z,11Z,14Z)+=O(5)); PC(20:3(5Z,8Z,11Z)/20:4(6E,8Z,11Z,14Z)-OH(5S)); PC(20:3(5Z,8Z,11Z)/20:4(6Z,8E,10E,14Z)-2OH(5S,12R)); PC(20:3(5Z,8Z,11Z)/20:4(7E,9E,11Z,13E)-3OH(5S,6R,15S)); PC(20:3(5Z,8Z,11Z)/20:4(8Z,11Z,14Z,17Z)-2OH(5S,6R)); PC(20:3(5Z,8Z,11Z)/20:5(5Z,8Z,10E,14Z,17Z)-OH(12)); PC(20:3(5Z,8Z,11Z)/20:5(5Z,8Z,11Z,14Z,16E)-OH(18)); PC(20:3(5Z,8Z,11Z)/20:5(5Z,8Z,11Z,14Z,16E)-OH(18R))